Amino sugar and nucleotide sugar metabolism in Leisingera methylohalidivorans DSM 14336
Subsystem of KBase model GCF_000511355.1, a genome-scale metabolic model of Leisingera methylohalidivorans DSM 14336. It holds 6 reactions and 7 genes.
The model file names no subsystems; reactions are grouped by the subsystem or pathway that their identifiers have in BiGG, VMH, KEGG or MetaCyc, so a group may be only a fragment of its pathway.

1. UDP-N-acetylmuramate:NADP+ oxidoreductase, EC 1.1.1.158, 1.3.1.98
   NADP + UDP-MurNAc <-> NADPH + H+ + UDP-N-acetylglucosamine enolpyruvate  (cytosol)
   Genes: METH_RS11940 and METH_RS11935
   KEGG R03192

2. Phosphoenolpyruvate:UDP-N-acetyl-D-glucosamine 1-carboxyvinyl-transferase, EC 2.5.1.7
   UDP-N-acetylglucosamine + Phosphoenolpyruvate <-> Phosphate + UDP-N-acetylglucosamine enolpyruvate  (cytosol)
   Genes: METH_RS17470
   KEGG R00660

3. Acetyl-CoA:D-glucosamine-1-phosphate N-acetyltransferase, EC 2.3.1.157
   Acetyl-CoA + D-Glucosamine1-phosphate -> CoA + H+ + N-Acetyl-D-glucosamine1-phosphate  (cytosol)
   Genes: METH_RS11665
   KEGG R05332

4. UTP:N-acetyl-alpha-D-glucosamine-1-phosphate uridylyltransferase, EC 2.7.7.23
   UTP + N-Acetyl-D-glucosamine1-phosphate <-> PPi + UDP-N-acetylglucosamine  (cytosol)
   Genes: METH_RS11665
   KEGG R00416

5. UDP-N-acetyl-D-glucosamine 4-epimerase, EC 5.1.3.2, 5.1.3.7
   UDP-N-acetylglucosamine <-> UDP-N-acetyl-D-galactosamine  (cytosol)
   Genes: METH_RS18900
   KEGG R00418

6. D-Glucosamine 1-phosphate 1,6-phosphomutase, EC 5.4.2.10
   D-Glucosamine1-phosphate <-> D-Glucosamine phosphate  (cytosol)
   Genes: METH_RS04985 and METH_RS12965
   KEGG R02060

Genes: METH_RS18900, METH_RS11940, METH_RS11935, METH_RS17470, METH_RS11665, METH_RS04985, METH_RS12965